Benzoate degradation in Escherichia coli EC1738
Subsystem of AGORA2 Escherichia coli EC1738, a genome-scale metabolic model of Escherichia coli EC1738, version 2.01. It holds 3 reactions and 2 genes.

reaction | equation | compartment | EC | gene rule | PMID
3OXCOAT: 3-oxoadipyl-CoA thiolase | CoA + 3-Oxoadipyl-CoA => Acetyl-CoA + Succinyl-CoA | cytosol | 2.3.1.174 | - | -
BZDIOLDH: 1,2-dihydrodihydroxybenzoate dehydrogenase | cis-1,2-dihydroxycyclohexa-3,5-diene-1-carboxylate + NAD+ => Catechol + CO2 + H+ + NADH | cytosol | 1.3.1.25 | WP_000347633.1 | -
BZLFCL: benzoylformate carboxy-lyase | Benzoylformate + H+ <=> Benzaldehyde + CO2 | cytosol | - | ECEC1738_RS13435 | -